One subsystem of Path2Models BMID000000140796, a genome-scale metabolic model of Synechococcus sp. (strain JA-3-3Ab): 13 reactions and 16 genes.
The model assigns no subsystems; reactions are grouped by the KEGG pathway of their KEGG reaction, so a group may be only a fragment of its pathway. Arrows are two-way because the pipeline did not curate directions.

reaction | equation | compartment | EC | gene rule | PMID
sn-Glycero-3-phosphoethanolamine glycerophosphohydrolase | H2O + sn-glycero-3-phosphoethanolamine zwitterion <-> H(+) + ethanolamine + sn-glycerol 3-phosphate(2-) | intracellular | 3.1.4.2, 3.1.4.46 | CYA_0909 | -
acyl-CoA:sn-glycerol-3-phosphate 1-O-acyltransferase | CoA + 1-acyl-sn-glycerol 3-phosphate <-> acyl-CoA + sn-glycerol 3-phosphate(2-) | intracellular | 2.3.1.15 | CYA_1269 or CYA_2367 or MetaCyc_GHFX_2359_MONOMER | -
acyl-CoA:1-acyl-sn-glycerol-3-phosphate 2-O-acyltransferase | a 1,2-diacylglycerol-3-phosphate + CoA <-> 1-acyl-sn-glycerol 3-phosphate + acyl-CoA | intracellular | 2.3.1.51 | CYA_0326 or MetaCyc_GHFX_324_MONOMER | -
sn-Glycerol-3-phosphate:NAD+ 2-oxidoreductase | H(+) + NADH(2-) + glycerone phosphate <-> sn-glycerol 3-phosphate(2-) + NAD(+) | intracellular | 1.1.1.261, 1.1.1.8, 1.1.1.94 | CYA_0480 | -
sn-Glycerol-3-phosphate:NADP+ 2-oxidoreductase | H(+) + NADPH + glycerone phosphate <-> NADP(+) + sn-glycerol 3-phosphate(2-) | intracellular | 1.1.1.261, 1.1.1.94 | CYA_0480 or MetaCyc_GHFX_477_MONOMER | -
sn-Glycero-3-phosphocholine glycerophosphohydrolase | H2O + L-alpha-glycerophosphocholine <-> H(+) + sn-glycerol 3-phosphate(2-) + choline | intracellular | 3.1.4.2, 3.1.4.46 | CYA_0909 | -
Phosphatidylcholine phosphatidohydrolase | H(+) + a 1,2-diacylglycerol-3-phosphate + choline <-> a 1,2-diacyl-sn-glycero-3-phosphocholine + H2O | intracellular | 3.1.4.4 | MetaCyc_GHFX_2143_MONOMER | -
CDP-diacylglycerol:sn-glycerol-3-phosphate 3-phosphatidyltransferase | H(+) + CMP + 3-(3-sn-phosphatidyl)-sn-glycerol 1-phosphate <-> a CDP-diacylglycerol + sn-glycerol 3-phosphate(2-) | intracellular | 2.7.8.5 | CYA_1904 or MetaCyc_GHFX_1896_MONOMER | -
CTP:phosphatidate cytidyltransferase | H(+) + diphosphate(3-) + a CDP-diacylglycerol <-> H(+) + a 1,2-diacylglycerol-3-phosphate + CTP(3-) | intracellular | 2.7.7.41 | CYA_0516 or MetaCyc_GHFX_2623_MONOMER or MetaCyc_GHFX_512_MONOMER | -
ATP:1,2-diacylglycerol 3-phosphotransferase | H(+) + a 1,2-diacylglycerol-3-phosphate + ADP <-> ATP + 1,2-diacyl-sn-glycerol | intracellular | 2.7.1.107 | CYA_1623 or MetaCyc_GHFX_1615_MONOMER | -
1,2-diacyl-sn-glycerol 3-phosphate phosphohydrolase | 1,2-diacyl-sn-glycerol + phosphate <-> a 1,2-diacylglycerol-3-phosphate + H2O | intracellular | 3.1.3.4, 3.1.3.81 | CYA_1623 | -
CTP:1,2-diacyl-sn-glycerol 3-phosphotransferase | H(+) + a 1,2-diacylglycerol-3-phosphate + CDP <-> 1,2-diacyl-sn-glycerol + CTP(3-) | intracellular | 2.7.1.174 | CYA_1623 | -
Phosphatidylglycerophosphate phosphohydrolase | H2O + 3-(3-sn-phosphatidyl)-sn-glycerol 1-phosphate <-> sn-glycerol 3-phosphate(2-) + phosphate | intracellular | 3.1.3.27 | - | -

Subsystem: Glycerophospholipid metabolism